Pyruvate metabolism in Clostridium botulinum BKT015925
Subsystem of KBase model GCF_000204565.1, a genome-scale metabolic model of Clostridium botulinum BKT015925. It holds 5 reactions and 14 genes.
The model file names no subsystems; reactions are grouped by the subsystem or pathway that their identifiers have in BiGG, VMH, KEGG or MetaCyc, so a group may be only a fragment of its pathway.

1. (S)-Lactate:ferricytochrome-c 2-oxidoreductase (rxn00145_c0), EC 1.1.2.3
   2 Cytochrome c3+ + L-Lactate ⇌ Pyruvate + 2 H+ + 2 Cytochrome c2+  (cytosol)
   Genes: CBC4_RS03050 and CBC4_RS09870

2. Acetyl-CoA:formate C-acetyltransferase (rxn00157_c0), EC 2.3.1.54
   Acetyl-CoA + Formate ⇌ CoA + Pyruvate  (cytosol)
   Genes: (CBC4_RS08015 and CBC4_RS08610 and CBC4_RS10625 and CBC4_RS01785 and CBC4_RS08895) or (CBC4_RS10620 and CBC4_RS08605 and CBC4_RS08900 and CBC4_RS08020 and CBC4_RS01790)

3. (S)-Malate:NADP+ oxidoreductase(oxaloacetate-decarboxylating) (rxn00161_c0), EC 1.1.1.40
   NADP + L-Malate → NADPH + CO2 + Pyruvate  (cytosol)
   Genes: CBC4_RS03200

4. (R)-S-Lactoylglutathione hydrolase (rxn01274_c0), EC 3.1.2.6
   H2O + (R)-S-Lactoylglutathione → GSH + H+ + D-Lactate  (cytosol)
   Genes: CBC4_RS05375

5. phosphate:oxaloacetate carboxy-lyase (adding phosphate;phosphoenolpyruvate-forming) (rxn00251_c0), EC 4.1.1.31
   H2O + CO2 + Phosphoenolpyruvate → Phosphate + Oxaloacetate + H+  (cytosol)